A KEGG organism pathway
Organism: Haemophilus influenzae 477 (Prokaryotes > Bacteria > other Gammaproteobacteria > Haemophilus)
Derived from the reference map by orthology, which does not show that the pathway is active here.

Reaction sequence 1
1. 5-Phospho-alpha-D-ribose 1-diphosphate <=> 1-(5-Phospho-D-ribosyl)-ATP. 1-(5-Phospho-D-ribosyl)-ATP + Diphosphate <=> ATP + 5-Phospho-alpha-D-ribose 1-diphosphate (R01071, EC 2.4.2.17). Catalysed by ATP phosphoribosyltransferase: hisG (NTHI477_01583).
2. 1-(5-Phospho-D-ribosyl)-ATP => Phosphoribosyl-AMP. 1-(5-Phospho-D-ribosyl)-ATP + H2O <=> Phosphoribosyl-AMP + Diphosphate (R04035, EC 3.6.1.31). Catalysed by phosphoribosyl-AMP cyclohydrolase / phosphoribosyl-ATP pyrophosphohydrolase: hisE (NTHI477_01590).
3. Phosphoribosyl-AMP => 5-(5-Phospho-D-ribosylaminoformimino)-1-(5-phosphoribosyl)-imidazole-4-carboxamide. Phosphoribosyl-AMP + H2O <=> 5-(5-Phospho-D-ribosylaminoformimino)-1-(5-phosphoribosyl)-imidazole-4-carboxamide (R04037, EC 3.5.4.19). Catalysed by phosphoribosyl-AMP cyclohydrolase / phosphoribosyl-ATP pyrophosphohydrolase: hisE.
4. 5-(5-Phospho-D-ribosylaminoformimino)-1-(5-phosphoribosyl)-imidazole-4-carboxamide <=> N-(5'-Phospho-D-1'-ribulosylformimino)-5-amino-1-(5''-phospho-D-ribosyl)-4-imidazolecarboxamide (R04640, EC 5.3.1.16). Catalysed by phosphoribosylformimino-5-aminoimidazole carboxamide ribotide isomerase: hisA (NTHI477_01588).
5. N-(5'-Phospho-D-1'-ribulosylformimino)-5-amino-1-(5''-phospho-D-ribosyl)-4-imidazolecarboxamide => D-erythro-1-(Imidazol-4-yl)glycerol 3-phosphate. N-(5'-Phospho-D-1'-ribulosylformimino)-5-amino-1-(5''-phospho-D-ribosyl)-4-imidazolecarboxamide + L-Glutamine <=> D-erythro-1-(Imidazol-4-yl)glycerol 3-phosphate + 1-(5'-Phosphoribosyl)-5-amino-4-imidazolecarboxamide + L-Glutamate (R04558, EC 4.3.2.10). Catalysed by imidazole glycerol-phosphate synthase subunit HisF: hisF (NTHI477_01589); imidazole glycerol-phosphate synthase subunit HisH: hisH (NTHI477_01587).
6. D-erythro-1-(Imidazol-4-yl)glycerol 3-phosphate => 3-(Imidazol-4-yl)-2-oxopropyl phosphate. D-erythro-1-(Imidazol-4-yl)glycerol 3-phosphate <=> 3-(Imidazol-4-yl)-2-oxopropyl phosphate + H2O (R03457, EC 4.2.1.19). Catalysed by imidazoleglycerol-phosphate dehydratase / histidinol-phosphatase: hisB (NTHI477_01586).
7. 3-(Imidazol-4-yl)-2-oxopropyl phosphate <=> L-Histidinol phosphate. L-Histidinol phosphate + 2-Oxoglutarate <=> 3-(Imidazol-4-yl)-2-oxopropyl phosphate + L-Glutamate (R03243, EC 2.6.1.9). Catalysed by histidinol-phosphate aminotransferase: hisC2 (NTHI477_00570), hisC (NTHI477_01585).
8. L-Histidinol phosphate => L-Histidinol. L-Histidinol phosphate + H2O <=> L-Histidinol + Orthophosphate (R03013, EC 3.1.3.15). Catalysed by imidazoleglycerol-phosphate dehydratase / histidinol-phosphatase: hisB.
9. L-Histidinol => L-Histidinal. L-Histidinol + NAD+ <=> L-Histidinal + NADH + H+ (R03012, EC 1.1.1.23). Catalysed by histidinol dehydrogenase: hisD (NTHI477_01584).
10. L-Histidinal => L-Histidine. L-Histidinal + H2O + NAD+ <=> L-Histidine + NADH + H+ (R01163, EC 1.1.1.23). Catalysed by histidinol dehydrogenase: hisD.

The pathway described above: Histidine metabolism - Haemophilus influenzae 477
KEGG pathway hiw00340
Class: Metabolism > Amino acid metabolism

Modules complete in this genome
Histidine biosynthesis, PRPP => histidine (M00026)
